Urea cycle in Bifidobacterium breve MCC 1128
Subsystem of AGORA2 Bifidobacterium breve MCC 1128, a genome-scale metabolic model of Bifidobacterium breve MCC 1128, version 2.01. It holds 6 reactions and 3 genes.

reaction | equation | compartment | EC | gene rule | PMID
ACGS: N-acetylglutamate synthase | Acetyl-CoA + L-glutamate → N-acetyl-L-glutamate(2-) + Coenzyme A + proton | cytosol | 2.3.1.1 | BBM1128_RS07925 | -
AGPR: N-acetyl-g-glutamyl-phosphate reductase | 2-acetamido-5-oxopentanoate + Nicotinamide adenine dinucleotide phosphate + hydrogenphosphate ⇌ N-acetyl-L-gamma-glutamyl phosphate(3-) + proton + Nicotinamide adenine dinucleotide phosphate - reduced | cytosol | 1.2.1.38 | BBM1128_RS07920 | -
G5SADs: L-Glutamate 5-Semialdehyde Dehydratase (Spontaneous) | L-Glutamate 5-semialdehyde → 1-Pyrroline-5-carboxylate + Water + proton | cytosol | - | - | -
OCBT: ornithine carbamoyltransferase | Carbamoyl phosphate + Ornithine ⇌ L-citrulline + proton + hydrogenphosphate | cytosol | 2.1.3.3 | BBM1128_RS07940 | -
ORNDC: Ornithine Decarboxylase | proton + Ornithine → Carbon dioxide + Putrescine | cytosol | 4.1.1.17 | - | -
SPMS: Spermidine Synthase | S-Adenosylmethioninamine + Putrescine → 5-Methylthioadenosine + proton + Spermidine | cytosol | 2.5.1.16 | - | -

Genes: BBM1128_RS07925, BBM1128_RS07920, BBM1128_RS07940